# Cardiolipin Biosynthesis CL(10:0/i-17:0/18:0/i-20:0) (SMP0181904, PW183596)

Organism: Homo sapiens
Category: Metabolite Pathway / Metabolic

## Description
Cardiolipin (CL) is an important component of the inner mitochondrial membrane where it constitutes about 20% of the total lipid composition. It is essential for the optimal function of numerous enzymes that are involved in mitochondrial energy metabolism (Wikipedia). Cardiolipin biosynthesis occurs mainly in the mitochondria, but there also exists an alternative synthesis route for CDP-diacylglycerol that takes place in the endoplasmic reticulum. This second route may supplement this pathway. All membrane-localized enzymes are coloured dark green in the image. First, dihydroxyacetone phosphate (or glycerone phosphate) from glycolysis is used by the cytosolic enzyme glycerol-3-phosphate dehydrogenase [NAD(+)] to synthesize sn-glycerol 3-phosphate. Second, the mitochondrial outer membrane enzyme glycerol-3-phosphate acyltransferase esterifies an acyl-group to the sn-1 position of sn-glycerol 3-phosphate to form 1-acyl-sn-glycerol 3-phosphate (lysophosphatidic acid or LPA). Third, the enzyme 1-acyl-sn-glycerol-3-phosphate acyltransferase converts LPA into phosphatidic acid (PA or 1,2-diacyl-sn-glycerol 3-phosphate) by esterifying an acyl-group to the sn-2 position of the glycerol backbone. PA is then transferred to the inner mitochondrial membrane to continue cardiolipin synthesis. Fourth, magnesium-dependent phosphatidate cytidylyltransferase catalyzes the conversion of PA into CDP-diacylglycerol. Fifth, CDP-diacylglycerol--glycerol-3-phosphate 3-phosphatidyltransferase synthesizes phosphatidylglycerophosphate (PGP). Sixth, phosphatidylglycerophosphatase and protein-tyrosine phosphatase dephosphorylates PGP to form phosphatidylglycerol (PG). Last, cardiolipin synthase catalyzes the synthesis of cardiolipin by transferring a phosphatidyl group from a second CDP-diacylglycerol to PG. It requires a divalent metal cation cofactor.

## References
PMID 16678169, PMID 21173190, PMID 22409430, PMID 18238778, PMID 16460752, PMID 24549054, PMID 7772607, PMID 14702039, PMID 17974005